One subsystem of AGORA2 Escherichia coli DEC6B, a genome-scale metabolic model of Escherichia coli DEC6B, version 2.01: 17 reactions and 24 genes.

- 5-amino-1-(5-phospho-D-ribosyl)imidazole-4-carboxylate + H+ → 5-amino-1-(5-phospho-D-ribosyl)imidazole + CO2 in the cytosol. 5aizc decarboxylase (EC 4.1.1.21), encoded by (ECDEC6B_RS20465 and ECDEC6B_RS20460) or ECDEC6B_RS20465 or ECDEC6B_RS20460.
- 5-Hydroxyisourate + H2O ⇌ 5-Hydroxy-2-oxo-4-ureido-2,5-dihydro-1H-imidazole-5-carboxylate + H+ in the cytosol. 5-Hydroxyisourate amidohydrolase, encoded by WP_000126534.1 or ECDEC6B_RS17195.
- Adenosine + H2O + H+ → Inosine + Ammonium in the cytosol. Adenosine Deaminase (EC 3.5.4.4), encoded by WP_000567490.1 or ECDEC6B_RS14160.
- Inosine + phosphate ⇌ Hypoxanthine + alpha-D-Ribose 1-phosphate in the cytosol. Purine-Nucleoside Phosphorylase (Inosine) (EC 2.4.2.1, 2.4.2.15), encoded by ECDEC6B_RS23225 or ECDEC6B_RS09735 or (WP_000224879.1 or WP_000084573.1).
- Deoxyinosine + phosphate ⇌ 2-Deoxy-D-ribose 1-phosphate + Hypoxanthine in the cytosol. Purine-Nucleoside Phosphorylase (Deoxyinosine) (EC 2.4.2.1, 2.4.2.4), encoded by ECDEC6B_RS23225 or ECDEC6B_RS09735 or (WP_000224879.1 or WP_000084573.1).
- 2-deoxyadenosine + phosphate ⇌ 2-Deoxy-D-ribose 1-phosphate + Adenine in the cytosol. Purine-Nucleoside Phosphorylase (Deoxyadenosine) (EC 2.4.2.1), encoded by ECDEC6B_RS23225 or ECDEC6B_RS09735 or (WP_000084573.1 or WP_000224879.1).
- Deoxyguanosine + phosphate ⇌ 2-Deoxy-D-ribose 1-phosphate + Guanine in the cytosol. Purine-Nucleoside Phosphorylase (Deoxyguanosine) (EC 2.4.2.1, 2.4.2.4), encoded by ECDEC6B_RS23225 or ECDEC6B_RS09735 or (WP_000084573.1 or WP_000224879.1).
- Guanine + H2O + H+ → Ammonium + Xanthine in the cytosol. Guanine Deaminase (EC 3.5.4.3), encoded by (ECDEC6B_RS07240 or WP_001336279.1) or (ECDEC6B_RS14160 or WP_000567490.1).
- Diphosphate + Xanthosine 5-phosphate ⇌ 5-Phospho-alpha-D-ribose 1-diphosphate + Xanthine in the cytosol. Xanthine phosphoribosyltransferase, reversible (EC 2.4.2.22, 2.4.2.8), encoded by ECDEC6B_RS22555 or ECDEC6B_RS21785 or WP_001291990.1.
- H2O + NAD+ + Xanthine → H+ + NADH + Urate in the cytosol. Xanthine:NAD+ Oxidoreductase (EC 1.17.1.4), encoded by ECDEC6B_RS21540 or (ECDEC6B_RS07320 and ECDEC6B_RS07315 and ECDEC6B_RS07325).
- Guanosine + phosphate ⇌ Guanine + alpha-D-Ribose 1-phosphate in the cytosol. Purine-Nucleoside Phosphorylase (Guanosine) (EC 2.4.2.1, 2.4.2.15), encoded by ECDEC6B_RS23225 or ECDEC6B_RS09735 or (WP_000224879.1 or WP_000084573.1).
- Nebularine + phosphate ⇌ Purine + alpha-D-Ribose 1-phosphate in the cytosol. Purine nucleoside:orthophosphate ribosyltransferase, encoded by WP_000224879.1 or WP_000084573.1.
- Adenosine + H2O → Adenine + D-ribose in the cytosol. adenosine hydrolase (EC 3.2.2.8), encoded by ECDEC6B_RS23000 or ECDEC6B_RS10715.
- Allantoin + H2O → allantoate + H+ in the cytosol. allantoinase (EC 3.5.2.5), encoded by ECDEC6B_RS20515.
- H2O + IMP → Inosine + phosphate in the cytosol. 5-Nucleotidase (IMP) (EC 3.1.3.5, 3.1.3.99), encoded by ECDEC6B_RS20655.
- NAD+ + (-)-Ureidoglycolate → H+ + NADH + Oxalureate in the cytosol. ureidoglycolate dehydrogenase (EC 1.1.1.154), encoded by ECDEC6B_RS20490 or ECDEC6B_RS20490.
- NADP+ + (-)-Ureidoglycolate ⇌ H+ + NADPH + Oxalureate in the cytosol. (S)-urdglyc[c]:nad[c]P+ oxidoreductase (EC 1.1.1.154), encoded by ECDEC6B_RS20490 or ECDEC6B_RS20490.

Genes: ECDEC6B_RS20465, ECDEC6B_RS20460, WP_000126534.1, ECDEC6B_RS17195, WP_000567490.1, ECDEC6B_RS14160, ECDEC6B_RS23000, ECDEC6B_RS10715, ECDEC6B_RS20515, ECDEC6B_RS07240, WP_001336279.1, ECDEC6B_RS20655, WP_000224879.1, WP_000084573.1, ECDEC6B_RS23225, ECDEC6B_RS09735, ECDEC6B_RS20490, ECDEC6B_RS22555, ECDEC6B_RS21785, WP_001291990.1, ECDEC6B_RS21540, ECDEC6B_RS07320, ECDEC6B_RS07315, ECDEC6B_RS07325

Subsystem: Purine catabolism